coenzyme A biosynthesis I (prokaryotic) in an organism that the file does not name
Subsystem of halo_metacycmodel_60 (Halo-GEM), a genome-scale metabolic model of an organism that the file does not name. It holds 4 reactions and 3 genes.

1. phosphopantothenoylcysteine synthetase, EC 6.3.2.5
   (R)-4'-phosphopantothenate + CTP + L-cysteine -> CMP + diphosphate + H+ + (R)-4'-phosphopantothenoyl-L-cysteine  (system)
   Genes: g2442

2. phosphopantothenoylcysteine decarboxylase;4'-phosphopantothenoylcysteine decarboxylase, EC 4.1.1.36
   H+ + (R)-4'-phosphopantothenoyl-L-cysteine -> CO2 + 4'-phosphopantetheine  (system)
   Genes: g2442

3. 4'-phosphopantetheine adenylyltransferase;pantetheine-phosphate adenylyltransferase;4'-phosphopantotheine adenylyltransferase, EC 2.7.7.3
   ATP + 4'-phosphopantetheine + H+ -> 3'-dephospho-CoA + diphosphate  (system)
   Genes: g1222

4. dephospho-CoA kinase, EC 2.7.1.24
   ATP + 3'-dephospho-CoA -> ADP + CoA + H+  (system)
   Genes: g0029